# Cardiolipin Biosynthesis CL(16:1(9Z)/22:6(4Z,7Z,10Z,13Z,16Z,19Z)/22:6(4Z,7Z,10Z,13Z,16Z,19Z)/18:1(9Z)) (SMP0027923, PW028800)

Organism: Homo sapiens
Category: Metabolite Pathway / Metabolic

## Summary
Cardiolipin (CL) is an important component of the inner mitochondrial membrane where it constitutes about 20% of the total lipid composition. It is essential for the optimal function of numerous enzymes that are involved in mitochondrial energy metabolism. (Wikipedia) Cardiolipin biosynthesis occurs mainly in the mitochondria, but there also exists an alternative synthesis route for CDP-diacylglycerol that takes place in the endoplasmic reticulum. This second route may supplement this pathway. All membrane-localized enzymes are coloured dark green in the image. First, dihydroxyacetone phosphate (or glycerone phosphate) from glycolysis is used by the cytosolic enzyme glycerol-3-phosphate dehydrogenase [NAD(+)] to synthesize sn-glycerol 3-phosphate. Second, the mitochondrial outer membrane enzyme glycerol-3-phosphate acyltransferase esterifies an acyl-group to the sn-1 position of sn-glycerol 3-phosphate to form 1-acyl-sn-glycerol 3-phosphate (lysophosphatidic acid or LPA). Third, the enzyme 1-acyl-sn-glycerol-3-phosphate acyltransferase converts LPA into phosphatidic acid (PA or 1,2-diacyl-sn-glycerol 3-phosphate) by esterifying an acyl-group to the sn-2 position of the glycerol backbone. PA is then transferred to the inner mitochondrial membrane to continue cardiolipin synthesis. Fourth, magnesium-dependent phosphatidate cytidylyltransferase catalyzes the conversion of PA into CDP-diacylglycerol. Fifth, CDP-diacylglycerol--glycerol-3-phosphate 3-phosphatidyltransferase synthesizes phosphatidylglycerophosphate (PGP). Sixth, phosphatidylglycerophosphatase and protein-tyrosine phosphatase dephosphorylates PGP to form phosphatidylglycerol (PG). Last, cardiolipin synthase catalyzes the synthesis of cardiolipin by transferring a phosphatidyl group from a second CDP-diacylglycerol to PG. It requires a divalent metal cation cofactor.

## Reactions and transport
1. NADH + Dihydroxyacetone phosphate + Hydrogen Ion => NAD + Glycerol 3-phosphate; enzyme: Glycerol-3-phosphate dehydrogenase [NAD(+)], cytoplasmic (GPD1)
2. Palmitoleyl-CoA + Glycerol 3-phosphate => Coenzyme A + LPA(16:1(9Z)/0:0); enzyme: Glycerol-3-phosphate acyltransferase 1, mitochondrial (GPAM)
3. Docosahexaenoyl-CoA + LPA(16:1(9Z)/0:0) => Coenzyme A + PA(16:1(9Z)/22:6(4Z,7Z,10Z,13Z,16Z,19Z)); enzyme: 1-acyl-sn-glycerol-3-phosphate acyltransferase epsilon (AGPAT5)
4. PA(16:1(9Z)/22:6(4Z,7Z,10Z,13Z,16Z,19Z)) + Cytidine triphosphate => CDP-DG(16:1(9Z)/22:6(4Z,7Z,10Z,13Z,16Z,19Z)) + Pyrophosphate; enzyme: Phosphatidate cytidylyltransferase 2 (CDS2); EC 2.7.7.41
5. CDP-DG(16:1(9Z)/22:6(4Z,7Z,10Z,13Z,16Z,19Z)) + Glycerol 3-phosphate => PGP(16:1(9Z)/22:6(4Z,7Z,10Z,13Z,16Z,19Z)) + Cytidine monophosphate; enzyme: CDP-diacylglycerol--glycerol-3-phosphate 3-phosphatidyltransferase, mitochondrial (PGS1); EC 2.7.8.5
6. PGP(16:1(9Z)/22:6(4Z,7Z,10Z,13Z,16Z,19Z)) + Water => PG(16:1(9Z)/22:6(4Z,7Z,10Z,13Z,16Z,19Z)) + Phosphate; enzyme: Phosphatidylglycerophosphatase and protein-tyrosine phosphatase 1 (PTPMT1)
7. CDP-DG(22:6(4Z,7Z,10Z,13Z,16Z,19Z)/18:1(9Z)) + PG(16:1(9Z)/22:6(4Z,7Z,10Z,13Z,16Z,19Z)) => Cytidine monophosphate + CL(16:1(9Z)/22:6(4Z,7Z,10Z,13Z,16Z,19Z)/22:6(4Z,7Z,10Z,13Z,16Z,19Z)/18:1(9Z)); enzyme: Cardiolipin synthase (CRLS1)

## Linked pathways
Glycolysis via Dihydroxyacetone phosphate

## Proteins
Phosphatidate cytidylyltransferase 2 (CDS2, O95674); Cardiolipin synthase (CRLS1, Q9UJA2); CDP-diacylglycerol--glycerol-3-phosphate 3-phosphatidyltransferase, mitochondrial (PGS1, Q32NB8); Glycerol-3-phosphate acyltransferase 1, mitochondrial (GPAM, Q9HCL2); Glycerol-3-phosphate dehydrogenase [NAD(+)], cytoplasmic (GPD1, P21695); Phosphatidylglycerophosphatase and protein-tyrosine phosphatase 1 (PTPMT1, Q8WUK0); 1-acyl-sn-glycerol-3-phosphate acyltransferase epsilon (AGPAT5, Q9NUQ2)

## Metabolites
CDP-DG(16:1(9Z)/22:6(4Z,7Z,10Z,13Z,16Z,19Z)); CDP-DG(22:6(4Z,7Z,10Z,13Z,16Z,19Z)/18:1(9Z)); CL(16:1(9Z)/22:6(4Z,7Z,10Z,13Z,16Z,19Z)/22:6(4Z,7Z,10Z,13Z,16Z,19Z)/18:1(9Z)); Coenzyme A; Cytidine monophosphate; Cytidine triphosphate; Dihydroxyacetone phosphate; Docosahexaenoyl-CoA; Glycerol 3-phosphate; Hydrogen Ion; LPA(16:1(9Z)/0:0); NAD; NADH; PA(16:1(9Z)/22:6(4Z,7Z,10Z,13Z,16Z,19Z)); PG(16:1(9Z)/22:6(4Z,7Z,10Z,13Z,16Z,19Z)); PGP(16:1(9Z)/22:6(4Z,7Z,10Z,13Z,16Z,19Z)); Palmitoleyl-CoA; Phosphate; Pyrophosphate; Water

## References
PMID 16678169, PMID 21173190, PMID 22409430, PMID 18238778, PMID 16460752, PMID 24549054, PMID 7772607, PMID 14702039, PMID 17974005